Glycosylphosphatidylinositol (GPI)-anchor biosynthesis in Homo sapiens
Subsystem of blankName (saracardoso/Metabolic_Models), a genome-scale metabolic model of Homo sapiens. It holds 29 reactions and 25 genes.

1. MAR08379, EC 2.4.1.198
   PI pool + UDP-N-acetylglucosamine → H+ + N-acetyl-D-glucosaminylphosphatidylinositol + UDP  (cytosol)
   Genes: (PIGQ and PIGH and PIGC and PIGA) or HERC3 or PYURF or PIGP or PIGY
   KEGG R05916; MetaNetX MNXR102820

2. MAR08380, EC 3.5.1.89
   H2O + N-acetyl-D-glucosaminylphosphatidylinositol → 6-(alpha-D-glucosaminyl)-1-phosphatidyl-1D-myo-inositol + acetate  (cytosol)
   Genes: PIGL
   KEGG R05917; MetaNetX MNXR95257

3. MAR08381, EC 2.3.-.-
   6-(alpha-D-glucosaminyl)-1-phosphatidyl-1D-myo-inositol + palmitoyl-CoA → CoA + glucosaminyl-acylphosphatidylinositol  (cytosol)
   Genes: PIGW
   KEGG R05918; MetaNetX MNXR100415

4. MAR07185, EC 2.4.1.198
   PI pool + UDP-N-acetylglucosamine → H+ + N-acetyl-D-glucosaminylphosphatidylinositol + UDP  (endoplasmic reticulum)
   Genes: (PIGQ and PIGH and PIGC and PIGA) or HERC3 or PYURF or PIGP or PIGY
   KEGG R05916; MetaNetX MNXR109940

5. MAR07186, EC 3.5.1.89
   H2O + N-acetyl-D-glucosaminylphosphatidylinositol → 6-(alpha-D-glucosaminyl)-1-phosphatidyl-1D-myo-inositol + acetate  (endoplasmic reticulum)
   Genes: PIGL
   KEGG R05917; MetaNetX MNXR109941

6. MAR07187, EC 2.3.-.-
   6-(alpha-D-glucosaminyl)-1-phosphatidyl-1D-myo-inositol + palmitoyl-CoA → CoA + glucosaminyl-acylphosphatidylinositol  (endoplasmic reticulum)
   Genes: PIGW
   KEGG R05918; MetaNetX MNXR109942

7. MAR08383, EC 2.4.1.-
   dolichyl-phosphate-D-mannose + glucosaminyl-acylphosphatidylinositol → dolichyl-phosphate + H+ + mgacpail heparan sulfate  (endoplasmic reticulum)
   Genes: PIGM and PIGX
   KEGG R05919; MetaNetX MNXR100422, MNXR109943

8. MAR08384, EC 2.4.1.-
   dolichyl-phosphate-D-mannose + mgacpail heparan sulfate → dolichyl-phosphate + H+ + m2gacpail heparan sulfate  (endoplasmic reticulum)
   Genes: PIGV
   KEGG R05921; MetaNetX MNXR100490, MNXR109945

9. MAR08385, EC 2.4.1.-
   dolichyl-phosphate-D-mannose + m2gacpail heparan sulfate → dolichyl-phosphate + H+ + m3gacpail heparan sulfate  (endoplasmic reticulum)
   Genes: PIGB
   KEGG R05922; MetaNetX MNXR100499, MNXR109946

10. MAR08393
   m3gacpail heparan sulfate + PE-LD pool → 1,2-diacylglycerol-LD-PE pool + em3gacpail heparan sulfate  (endoplasmic reticulum)
   Genes: PIGF or PIGO or PIGG
   KEGG R08107; MetaNetX MNXR100501, MNXR111686

11. MAR08395
   em3gacpail heparan sulfate + PE-LD pool → 1,2-diacylglycerol-LD-PE pool + emem2gacpail heparan sulfate  (endoplasmic reticulum)
   Genes: PIGF or PIGG

12. MAR08399, EC 2.7.-.-
   emem2gacpail heparan sulfate + PE-LD pool → 1,2-diacylglycerol-LD-PE pool + gpi heparan sulfate  (endoplasmic reticulum)
   Genes: PIGN

13. MAR08404
   glycophosphatidylinositol-(GPI)-anchored-protein-precursor + gpi heparan sulfate → gpi_prot heparan sulfate + gpi_sig  (endoplasmic reticulum)
   Genes: PIGS and PIGU and PIGT and PIGK and GPAA1
   MetaNetX MNXR100539

14. MAR08405, EC 3.1.-.-
   gpi_prot heparan sulfate + H2O → dgpi_prot heparan sulfate + H+ + palmitate  (endoplasmic reticulum)
   Genes: PGAP1
   MetaNetX MNXR100419

15. MAR08397, EC 2.7.-.-
   em3gacpail heparan sulfate + PE-LD pool → 1,2-diacylglycerol-LD-PE pool + em2emgacpail heparan sulfate  (endoplasmic reticulum)
   Genes: PIGN

16. MAR08390, EC 2.4.1.-
   dolichyl-phosphate-D-mannose + em2emgacpail heparan sulfate → dolichyl-phosphate + H+ + mem2emgacpail heparan sulfate  (endoplasmic reticulum)
   Genes: PIGZ
   MetaNetX MNXR100530 Closed in the default model.

17. MAR08407
   glycophosphatidylinositol-(GPI)-anchored-protein-precursor + mem2emgacpail heparan sulfate → gpi_sig + mem2emgacpail_prot heparan sulfate  (endoplasmic reticulum)
   Genes: PIGS and PIGU and PIGT and PIGK and GPAA1
   MetaNetX MNXR101316 Closed in the default model.

18. MAR08398
   em2emgacpail heparan sulfate + PE-LD pool → 1,2-diacylglycerol-LD-PE pool + gpi heparan sulfate  (endoplasmic reticulum)
   Genes: PIGF or PIGG
   MetaNetX MNXR100527 Closed in the default model.

19. MAR08402
   em2emgacpail heparan sulfate + glycophosphatidylinositol-(GPI)-anchored-protein-precursor → em2emgacpail_prot heparan sulfate + gpi_sig  (endoplasmic reticulum)
   Genes: PIGS and PIGU and PIGT and PIGK and GPAA1

20. MAR08403, EC 3.1.-.-
   em2emgacpail_prot heparan sulfate + H2O → dem2emgacpail_prot heparan sulfate + H+ + palmitate  (endoplasmic reticulum)
   Genes: PGAP1
   MetaNetX MNXR100417

21. MAR08394, EC 2.7.-.-
   m3gacpail heparan sulfate + PE-LD pool → 1,2-diacylglycerol-LD-PE pool + m2emgacpail heparan sulfate  (endoplasmic reticulum)
   Genes: PIGN
   MetaNetX MNXR100503

22. MAR08389, EC 2.4.1.-
   dolichyl-phosphate-D-mannose + m2emgacpail heparan sulfate → dolichyl-phosphate + H+ + m3emgacpail heparan sulfate  (endoplasmic reticulum)
   Genes: PIGZ
   MetaNetX MNXR100521 Closed in the default model.

23. MAR08401
   m3emgacpail heparan sulfate + PE-LD pool → 1,2-diacylglycerol-LD-PE pool + mem2emgacpail heparan sulfate  (endoplasmic reticulum)
   Genes: PIGF or PIGO or PIGG
   MetaNetX MNXR101318 Closed in the default model.

24. MAR08396
   m2emgacpail heparan sulfate + PE-LD pool → 1,2-diacylglycerol-LD-PE pool + em2emgacpail heparan sulfate  (endoplasmic reticulum)
   Genes: PIGF or PIGO or PIGG
   MetaNetX MNXR100518

25. MAR08406
   glycophosphatidylinositol-(GPI)-anchored-protein-precursor + m3gacpail heparan sulfate → gpi_sig + m3gacpail_prot heparan sulfate  (endoplasmic reticulum)
   Genes: PIGS and PIGU and PIGT and PIGK and GPAA1
   MetaNetX MNXR101312 Closed in the default model.

26. MAR08392, EC 2.7.-.-
   m2gacpail heparan sulfate + PE-LD pool → 1,2-diacylglycerol-LD-PE pool + memgacpail heparan sulfate  (endoplasmic reticulum)
   Genes: PIGN
   KEGG R05920; MetaNetX MNXR100496, MNXR109944

27. MAR08388, EC 2.4.1.-
   dolichyl-phosphate-D-mannose + memgacpail heparan sulfate → dolichyl-phosphate + H+ + m2emgacpail heparan sulfate  (endoplasmic reticulum)
   Genes: PIGB
   MetaNetX MNXR96318

28. MAR08391, EC 2.7.-.-
   mgacpail heparan sulfate + PE-LD pool → 1,2-diacylglycerol-LD-PE pool + emgacpail heparan sulfate  (endoplasmic reticulum)
   Genes: PIGN
   MetaNetX MNXR100486

29. MAR08387, EC 2.4.1.-
   dolichyl-phosphate-D-mannose + emgacpail heparan sulfate → dolichyl-phosphate + H+ + memgacpail heparan sulfate  (endoplasmic reticulum)
   Genes: PIGV
   MetaNetX MNXR100516